One subsystem of Merdicola_sp001915925_corn_gapFilled_adapted (ParkinsonLab/Chicken_microbiome), a genome-scale metabolic model of an organism or community that the file does not name: 6 reactions and 2 genes.

1. (E)-4-hydroxy-3-methylbut-2-en-1-yl-diphosphate:protein-disulfide, EC 1.17.7.1, 1.17.4.3
   2-C-methyl-D-erythritol2-4-cyclodiphosphate + Protein dithiol -> H2O + 1-Hydroxy-2-methyl-2-butenyl 4-diphosphate + Protein disulfide  (cytosol)
   Genes: k141_1095_20898_21941

2. isopentenyl-diphosphate:NAD(P)+ oxidoreductase, EC 1.17.7.4, 1.17.1.2
   H+ + NADPH + 1-Hydroxy-2-methyl-2-butenyl 4-diphosphate -> H2O + NADP + Isopentenyldiphosphate  (cytosol)
   Genes: k141_841_2179_1124

3. dimethyallyl diphosphate:NADP+ oxidoreductase, EC 1.17.7.4, 1.17.1.2
   H+ + NADPH + 1-Hydroxy-2-methyl-2-butenyl 4-diphosphate -> H2O + NADP + DMAPP  (cytosol)
   Genes: k141_841_2179_1124

4. 1-hydroxy-2-methyl-2-(E)-butenyl 4-diphosphate reductase (dmpp), EC 1.17.7.4, 1.17.1.2
   H2O + NAD + DMAPP -> H+ + NADH + 1-Hydroxy-2-methyl-2-butenyl 4-diphosphate  (cytosol)
   Genes: k141_841_2179_1124

5. isopentenyl-diphosphate:NAD+ oxidoreductase, EC 1.17.7.4, 1.17.1.2
   H+ + NADH + 1-Hydroxy-2-methyl-2-butenyl 4-diphosphate -> H2O + NAD + Isopentenyldiphosphate  (cytosol)
   Genes: k141_841_2179_1124

6. (E)-4-hydroxy-3-methylbut-2-enyl-diphosphate synthase, EC 1.17.7.3
   2 H+ + 2-C-methyl-D-erythritol2-4-cyclodiphosphate + 2 Reducedferredoxin -> H2O + 1-Hydroxy-2-methyl-2-butenyl 4-diphosphate + 2 Oxidizedferredoxin  (cytosol)
   Genes: k141_1095_20898_21941

Genes: k141_841_2179_1124, k141_1095_20898_21941

Subsystem: methylerythritol phosphate pathway II